fatty acid salvage in an organism or community that the file does not name
Subsystem of output_orthofinder_from_UTI89 (PaulineGHG/aucomana), a genome-scale metabolic model of an organism or community that the file does not name. It holds 3 reactions and 4 genes.

1. putative crotonase (RXN-13616)
   (2E)-dec-2-enoyl-CoA + H2O -> (S)-3-hydroxydecanoyl-CoA  (cytosol)
   Genes: ECIAI1_4039

2. putative enzyme (RXN-12490)
   (S)-3-hydroxydecanoyl-CoA + NAD+ -> 3-oxodecanoyl-CoA + NADH + H+  (cytosol)
   Genes: (ECIAI1_2418) or (ECIAI1_4039)

3. acetyl-CoA acetyltransferase (RXN-13617)
   3-oxodecanoyl-CoA + CoA -> octanoyl-CoA + acetyl-CoA  (cytosol)
   Genes: (ECIAI1_4038) or (ECIAI1_2419)